Alanine, aspartate and glutamate metabolism in an organism or community that the file does not name
Subsystem of 1496.5989.PATRIC.KEGGprot.bhi (csbl/cdifficile_diet_interactions), a genome-scale metabolic model of an organism or community that the file does not name. It holds 20 reactions and 39 genes.
The model file names no subsystems; reactions are grouped by the subsystem or pathway that their identifiers have in BiGG, VMH, KEGG or MetaCyc, so a group may be only a fragment of its pathway.
The model names genes by KEGG entries, such as pdc:CDIF630_00615. These are probably homologs, not this organism's own genes.

1. 2-Oxosuccinamate amidohydrolase, EC 3.5.1.-, 3.5.1.3
   2-Oxosuccinamate + H2O ⇌ NH3 + Oxaloacetate  (cytosol)
   Genes: pdc:CDIF630_00615 or pdc:CDIF630_03000

2. 2-Oxoglutaramate amidohydrolase, EC 3.5.1.-, 3.5.1.111, 3.5.1.3
   2-Oxoglutaramate + H2O ⇌ NH3 + 2-Oxoglutarate  (cytosol)
   Genes: pdc:CDIF630_00615 or pdc:CDIF630_03000

3. Gaba Transaminase, EC 2.6.1.19
   GABA + 2-Oxoglutarate ⇌ L-Glutamate + 4-Oxobutanoate  (cytosol)
   Genes: cdf:CD630_21580

4. Glucosamine--Fructose-6-Phosphate Aminotransferase (Isomerizing), EC 2.6.1.16
   L-Glutamine + D-fructose-6-phosphate ⇌ L-Glutamate + D-Glucosamine phosphate  (cytosol)
   Genes: cdf:CD630_01200 or bprl:CL2_10100 or mas:Mahau_0167

5. Glutamate Dehydrogenase 2, EC 1.4.1.3, 1.4.1.4
   H2O + NADP + L-Glutamate ⇌ NADPH + NH3 + 2-Oxoglutarate + H+  (cytosol)
   Genes: mbj:KQ51_01037 or rev:HUE57_11660 or phx:KGNDJEFE_01414 or fva:FV113G1_09890 or cdf:CD630_15370

6. GOGAT, EC 1.4.1.13
   NADP + 2 L-Glutamate ⇌ NADPH + 2-Oxoglutarate + L-Glutamine + H+  (cytosol)
   Genes: rev:HUE57_11660 or phx:KGNDJEFE_01414 or fva:FV113G1_09890 or cdf:CD630_15370

7. L-Glutamate:NAD+ oxidoreductase (deaminating), EC 1.4.1.2, 1.4.1.3, 1.4.1.4
   H2O + NAD + L-Glutamate ⇌ NADH + NH3 + 2-Oxoglutarate + H+  (cytosol)
   Genes: cdf:CD630_01790

8. GLUN, EC 3.5.1.2, 3.5.1.38, 6.3.5.4
   H2O + L-Glutamine → NH3 + L-Glutamate  (cytosol)
   Genes: ctc:CTC_01706 or hht:F506_08165 or cdf:CD630_35890 or cdf:CD630_05580 or haxi:HAALTHF_04080n or cdf:CD630_35900 or cdf:CD630_35910 or cdf:CD630_35880

9. Glutamate-Ammonia Ligase, EC 6.3.1.2
   ATP + NH3 + L-Glutamate → ADP + Phosphate + L-Glutamine + H+  (cytosol)
   Genes: cdf:CD630_13430

10. AS, EC 6.3.5.4
   H2O + ATP + L-Aspartate + L-Glutamine → PPi + AMP + L-Glutamate + 2 H+ + L-Asparagine  (cytosol)
   Genes: cdc:CD196_0376 or cdf:CD630_16320

11. ASNN, EC 3.5.1.1, 3.5.1.38
   L-Asparagine + H2O → NH3 + L-Aspartate  (cytosol)
   Genes: lec:LGMK_02530 or hht:F506_08165 or cdf:CD630_25160 or oan:Oant_0630

12. L-ASPARTATE-OXIDASE-RXN, EC 1.4.3.16, 1.4.3.2
   H2O + O2 + L-Aspartate → Oxaloacetate + NH3 + H2O2  (cytosol)
   Genes: cdf:CD630_23710

13. L-Aspartate ammonia-lyase, EC 3.5.1.38, 4.3.1.1
   L-Aspartate ⇌ NH3 + Fumarate  (cytosol)
   Genes: nev:NTE_00759 or slr:L21SP2_1966 or caby:Cabys_2095

14. 2-(Nomega-L-arginino)succinate arginine-lyase (fumarate-forming), EC 4.3.2.1
   L-Argininosuccinate ⇌ L-Arginine + Fumarate  (cytosol)
   Genes: cdf:CD630_25000

15. L-Aspartate 4-Carboxy-Lyase (L-Alanine-Forming), EC 4.1.1.12
   L-Aspartate + H+ → CO2 + L-Alanine  (cytosol)
   Genes: cdf:CD630_25150

16. Alanine--Glyoxylate Aminotransferase, EC 2.6.1.44
   L-Alanine + Glyoxalate ⇌ Pyruvate + Glycine  (cytosol)
   Genes: cex:CSE_12940 or pcl:Pcal_1612

17. L-Alanine:NAD+ oxidoreductase (deaminating), EC 1.4.1.1
   H2O + NAD + L-Alanine ⇌ NADH + NH3 + Pyruvate + H+  (cytosol)
   Genes: meq:MSWHS_0874

18. Aspartate Racemase, EC 5.1.1.13
   L-Aspartate ⇌ D-Aspartate  (cytosol)
   Genes: cdc:CD196_1898 or cdf:CD630_22540

19. ARGSS, EC 6.3.4.5
   ATP + L-Aspartate + Citrulline → PPi + AMP + 2 H+ + L-Argininosuccinate  (cytosol)
   Genes: cdf:CD630_17850

20. L-Aspartate:ammonia ligase (AMP-forming), EC 6.3.1.1, 6.3.5.4
   ATP + NH3 + L-Aspartate → PPi + AMP + 2 H+ + L-Asparagine  (cytosol)
   Genes: cdf:CD630_26950

Genes: cdf:CD630_23710, cex:CSE_12940, pcl:Pcal_1612, pdc:CDIF630_00615, pdc:CDIF630_03000, lec:LGMK_02530, hht:F506_08165, cdf:CD630_25160, oan:Oant_0630, ctc:CTC_01706, cdf:CD630_35890, cdf:CD630_05580, haxi:HAALTHF_04080n, cdf:CD630_35900, cdf:CD630_35910, cdf:CD630_35880, cdf:CD630_01200, bprl:CL2_10100, mas:Mahau_0167, cdf:CD630_21580, mbj:KQ51_01037, rev:HUE57_11660, phx:KGNDJEFE_01414, fva:FV113G1_09890, cdf:CD630_15370, cdf:CD630_25000, meq:MSWHS_0874, nev:NTE_00759, slr:L21SP2_1966, caby:Cabys_2095, cdf:CD630_13430, cdf:CD630_25150, cdc:CD196_0376, cdf:CD630_16320, cdc:CD196_1898, cdf:CD630_22540, cdf:CD630_17850, cdf:CD630_01790, cdf:CD630_26950